A KEGG organism pathway
Organism: Yersinia pseudotuberculosis ATCC 6904 (Prokaryotes > Bacteria > Enterobacteria > Yersinia)
Projected from a reference pathway through KEGG orthologs, so not all of it need apply to this organism.

[Reactions]
- Daidzin => Daidzein. Daidzin + H2O <=> Daidzein + beta-D-Glucose (R13051, EC 3.2.1.21). Catalysed by beta-glucosidase: DJ40_2982, bglB (DJ40_1220).
- Genistin => Genistein. Genistin + H2O <=> Genistein + beta-D-Glucose (R13052, EC 3.2.1.21). Catalysed by beta-glucosidase: DJ40_2982, bglB.
- Isoquercitrin => Quercetin. Isoquercitrin + H2O <=> Quercetin + beta-D-Glucose (R13065, EC 3.2.1.21). Catalysed by beta-glucosidase: DJ40_2982, bglB.
- Naringenin 7-O-beta-D-glucoside => Naringenin. Naringenin 7-O-beta-D-glucoside + H2O <=> Naringenin + beta-D-Glucose (R13081, EC 3.2.1.21). Catalysed by beta-glucosidase: DJ40_2982, bglB.

Name of this pathway: Degradation of flavonoids - Yersinia pseudotuberculosis ATCC 6904
KEGG pathway ypq00946
Class: Metabolism > Biosynthesis of other secondary metabolites
